Pantothenate and CoA biosynthesis in Capnocytophaga canimorsus
Subsystem of 28188.26 (emmamglass/PATHGENN), a genome-scale metabolic model of Capnocytophaga canimorsus. It holds 12 reactions and 12 genes.
The model file names no subsystems; reactions are grouped by the subsystem or pathway that their identifiers have in BiGG, VMH, KEGG or MetaCyc, so a group may be only a fragment of its pathway.
Identifiers like ccm:Ccan_06010 are KEGG genes, often of other species, which seem to stand in for this genome's matching genes.

reaction | equation | compartment | EC | gene rule | PMID
Acetolactate Synthase | 2 Pyruvate + H+ => ALCTT + CO2 | cytosol | 2.2.1.6 | ccm:Ccan_06010 or rub:GBA63_11955 or ccm:Ccan_06020 | -
2,3-Dihydroxy-3-Methylbutanoate:Nadp+ Oxidoreductase (Isomerizing) | NADPH + H+ + ALCTT <=> NADP + 2,3-Dihydroxy-isovalerate | cytosol | 1.1.1.86 | capq:CGC52_01305 | -
2,3-Dihydroxy-3-methylbutanoate hydro-lyase | 2,3-Dihydroxy-isovalerate => H2O + 3-Methyl-2-oxobutanoate | cytosol | 4.2.1.9 | ccm:Ccan_06030 | -
3-CH3-2-OXOBUTANOATE-OH-CH3-XFER-RXN | H2O + 3-Methyl-2-oxobutanoate + 5-10-Methylenetetrahydrofolate <=> 2-Dehydropantoate + Tetrahydrofolate | cytosol | 2.1.2.11 | ccm:Ccan_06330 | -
ATP:pantothenate 4'-phosphotransferase | Pantetheine + ATP <=> Phosphopantetheine + ADP + H+ | cytosol | 2.7.1.33, 2.7.1.34 | ccm:Ccan_02530 | -
Pantetheine-Phosphate Adenylyltransferase | ATP + Phosphopantetheine => PPi + Dephospho-CoA | cytosol | 2.7.7.3 | ccm:Ccan_13850 | -
Dephospho-Coa Kinase | Dephospho-CoA + ATP => ADP + CoA + H+ | cytosol | 2.7.1.24 | ccm:Ccan_08560 or pdt:Prede_1602 | -
ATP:pantothenate 4'-phosphotransferase | PAN + ATP <=> ADP + H+ + 4-phosphopantothenate | cytosol | 2.7.1.33 | ccm:Ccan_02530 | -
(R)-4'-Phosphopantothenate:L-Cysteine Ligase | 4-phosphopantothenate + CTP + L-Cysteine => PPi + CMP + 2 H+ + (R)-4'-Phosphopantothenoyl-L-cysteine | cytosol | 6.3.2.5 | ccm:Ccan_09400 | -
N-[(R)-4'-Phosphopantothenoyl]-L-cysteine carboxy-lyase | (R)-4'-Phosphopantothenoyl-L-cysteine + H+ => Phosphopantetheine + CO2 | cytosol | 4.1.1.36 | ccm:Ccan_09400 | -
ATP:pantothenate 4'-phosphotransferase | N-Pantothenoylcysteine + ATP <=> ADP + H+ + (R)-4'-Phosphopantothenoyl-L-cysteine | cytosol | 2.7.1.33 | ccm:Ccan_02530 | -
CoA:apo-[acyl-carrier-protein] pantetheinephosphotransferase | apo-ACP + CoA <=> Adenosine 3-5-bisphosphate + ACP | cytosol | 2.7.8.-, 2.7.8.7 | ccm:Ccan_03320 | -

Genes: ccm:Ccan_06010, rub:GBA63_11955, ccm:Ccan_06020, ccm:Ccan_06030, ccm:Ccan_09400, ccm:Ccan_08560, pdt:Prede_1602, ccm:Ccan_02530, ccm:Ccan_06330, capq:CGC52_01305, ccm:Ccan_03320, ccm:Ccan_13850